NAD metabolism in Salmonella enterica subsp enterica serovar Bareilly str 06 0784
Subsystem of AGORA2 Salmonella enterica subsp enterica serovar Bareilly str 06 0784, a genome-scale metabolic model of Salmonella enterica subsp enterica serovar Bareilly str 06 0784, version 2.01. It holds 20 reactions and 32 genes.

- L-aspartate + H2O + O2 => Hydrogen peroxide + Ammonium + Oxaloacetate in the cytosol. L-aspartate oxidase (EC 1.4.3.16), encoded by WP_000989180.1 or B386_RS0119195.
- L-aspartate + Fumarate => H+ + Iminoaspartate + Succinate in the cytosol. L-aspartate oxidase (EC 1.4.3.16), no gene assigned.
- Dihydroxyacetone phosphate + Iminoaspartate => 2 H2O + phosphate + quinolinate(2-) in the cytosol. quinolinate synthase (EC 4.1.99.-), encoded by 1212554.4.3789.peg.
- 2 H+ + 5-Phospho-alpha-D-ribose 1-diphosphate + quinolinate(2-) => CO2 + Nicotinate D-ribonucleotide + Diphosphate in the cytosol. Nicotinate-Nucleotide Diphosphorylase (Carboxylating) (EC 2.4.2.19), encoded by 1212554.4.1229.peg.
- ATP + H+ + Nicotinate D-ribonucleotide => Deamino-NAD+ + Diphosphate in the cytosol. Nicotinate-Nucleotide Adenylyltransferase (EC 2.7.7.1, 2.7.7.18), encoded by 1212554.4.1798.peg.
- ATP + Deamino-NAD+ + Ammonium => AMP + H+ + NAD+ + Diphosphate in the cytosol. NAD synthase (nh3) (EC 6.3.1.5, 6.3.5.1), encoded by 1212554.4.1059.peg.
- ATP + Deamino-NAD+ + L-glutamine + H2O => AMP + L-glutamate + H+ + NAD+ + Diphosphate in the cytosol. NAD Synthase (Glutamine-Hydrolysing) (EC 6.3.5.1), encoded by WP_000970058.1.
- 5,6-Dimethylbenzimidazole + Nicotinate D-ribonucleotide => N1-(5-Phospho-alpha-D-ribosyl)-5,6-dimethylbenzimidazole + H+ + Nicotinate in the cytosol. Nicotinate-nucleotide dimethylbenzimidazole phosphoribosyltransferase (EC 2.4.2.21), encoded by B386_RS0110600 or WP_001193983.1.
- H+ + Nicotinate + 5-Phospho-alpha-D-ribose 1-diphosphate => Nicotinate D-ribonucleotide + Diphosphate in the cytosol. NAPRTase (EC 2.4.2.11), encoded by B386_RS0116125 or WP_000191400.1.
- H2O + Nicotinate D-ribonucleotide => Nicotinate D-ribonucleoside + phosphate in the cytosol. Nicotinate D-Ribonucleotide Phosphohydrolase (EC 3.1.3.-, 3.1.3.5), encoded by WP_023239717.1 or B386_RS0100105 or B386_RS0101720 or B386_RS0110970.
- H+ + Nicotinate + alpha-D-Ribose 1-phosphate <=> Nicotinate D-ribonucleoside + phosphate in the cytosol. nucleotide phosphatase (EC 2.4.2.1), encoded by B386_RS0100425 or (WP_000224864.1 or WP_001119743.1).
- L-aspartate + O2 => Hydrogen peroxide + H+ + Iminoaspartate in the cytosol. L-aspartate oxidase (EC 1.4.3.16), encoded by 1212554.4.3943.peg.
- ATP + NAD+ => ADP + H+ + NADP+ in the cytosol. NAD Kinase (EC 2.7.1.23), encoded by B386_RS0117920 or B386_RS24695.
- dTTP + NAD+ => dTDP + H+ + NADP+ in the cytosol. NAD kinase (dTTP) (EC 2.7.1.23), encoded by B386_RS0117920 or B386_RS24695.
- H2O + NADP+ => NAD+ + phosphate in the cytosol. NADP phosphatase (EC 3.1.3.-, 3.1.3.1, 3.1.3.2), encoded by WP_000840112.1.
- ATP + H+ + NMN => NAD+ + Diphosphate in the cytosol. nicotinamide-nucleotide adenylyltransferase (EC 2.7.7.1, 2.7.7.18), encoded by B386_RS0100375 or B386_RS0108680.
- ADP + H+ + NMN => ATP + N-Ribosylnicotinamide in the cytosol. NMN phosphatase (EC 3.1.3.2), encoded by B386_RS0100375 or B386_RS0100045.
- phosphate + N-Ribosylnicotinamide <=> H+ + Nicotinamide + alpha-D-Ribose 1-phosphate in the cytosol. Purine-Nucleoside Phosphorylase (EC 2.4.2.-, 2.4.2.1), encoded by B386_RS0100425 or (WP_000224864.1 or WP_001119743.1).
- H2O + Nicotinamide => Nicotinate + Ammonium in the cytosol. nicotinamidase (EC 3.5.1.19), encoded by WP_000106465.1 or B386_RS0105265.
- NAD+ + NADPH <=> NADH + NADP+ in the cytosol. NAD(P) transhydrogenase (B-specific) (EC 1.6.1.1), encoded by (WP_001120791.1 or B386_RS0110870) or B386_RS0104330 or (B386_RS0104325 or WP_000014056.1).